A KEGG organism pathway
Organism: Achromobacter sp. ES-001 (Prokaryotes > Bacteria > Betaproteobacteria > Achromobacter)
The steps and any description are KEGG's general ones. This genome's genes are matched to them by orthology.

## Reactions
- (5S,6S)-6-Amino-5-hydroxycyclohexa-1,3-diene-1-carboxylate <=> (1R,6S)-6-Amino-5-oxocyclohex-2-ene-1-carboxylate (R09707, EC 5.3.3.17). Catalysed by trans-2,3-dihydro-3-hydroxyanthranilate isomerase: KYT87_09965.
- 5-Methylphenazine-1-carboxylate => Pyocyanine. 5-Methylphenazine-1-carboxylate + NADH + Oxygen <=> Pyocyanine + NAD+ + CO2 + H2O (R11346, EC 1.14.13.218). Catalysed by 5-methylphenazine-1-carboxylate 1-monooxygenase: KYT87_05850.
- Chorismate => Anthranilate. Chorismate + L-Glutamine <=> Anthranilate + Pyruvate + L-Glutamate (R00986, EC 4.1.3.27). Catalysed by anthranilate synthase component I: trpE (KYT87_01655); anthranilate synthase component II: KYT87_01650.
- Phenazine-1-carboxylate => 1-Hydroxyphenazine. Phenazine-1-carboxylate + NADH + Oxygen + H+ <=> 1-Hydroxyphenazine + NAD+ + CO2 + H2O (R11578, EC 1.14.13.218). Catalysed by 5-methylphenazine-1-carboxylate 1-monooxygenase: KYT87_05850.

This pathway is Phenazine biosynthesis - Achromobacter sp. ES-001.
KEGG pathway acha00405
Class: Metabolism > Biosynthesis of other secondary metabolites
